A KEGG organism pathway
Organism: Paenibacillus nuruki (Prokaryotes > Bacteria > Bacilli > Paenibacillus) (part 2 of 7)
The steps and any description are KEGG's general ones. This genome's genes are matched to them by orthology.

Reaction sequence 8:
9. 2-Hydroxy-3-keto-5-methylthiopentenyl-1-phosphate <=> 1,2-Dihydroxy-5-(methylthio)pent-1-en-3-one. 2-Hydroxy-3-keto-5-methylthiopentenyl-1-phosphate + H2O <=> 1,2-Dihydroxy-5-(methylthio)pent-1-en-3-one + Orthophosphate (R07394, EC 3.1.3.87). Catalysed by 2-hydroxy-3-keto-5-methylthiopentenyl-1-phosphate phosphatase: AASFL403_05205.
10. 1,2-Dihydroxy-5-(methylthio)pent-1-en-3-one <=> 4-Methylthio-2-oxobutanoic acid. 1,2-Dihydroxy-5-(methylthio)pent-1-en-3-one + Oxygen <=> 4-Methylthio-2-oxobutanoic acid + Formate (R07364, EC 1.13.11.54). Catalysed by 1,2-dihydroxy-3-keto-5-methylthiopentene dioxygenase: AASFL403_06090.
11. 4-Methylthio-2-oxobutanoic acid => L-Methionine. L-Glutamine + 4-Methylthio-2-oxobutanoic acid <=> 2-Oxoglutaramate + L-Methionine (R12507, EC 2.6.1.117). Catalysed by L-glutamine---4-(methylsulfanyl)-2-oxobutanoate aminotransferase: mtnE (AASFL403_05230).

Reaction sequence 9:
1. alpha-D-Glucose <=> alpha-D-Glucose 6-phosphate. ATP + alpha-D-Glucose <=> ADP + alpha-D-Glucose 6-phosphate (R01786, EC 2.7.1.2). Catalysed by glucokinase: AASFL403_16810, AASFL403_18220.
2. alpha-D-Glucose 6-phosphate <=> D-Fructose 6-phosphate. Reaction R13199 (AASFL403_13240), as in step 9 of reaction sequence 5.
3. D-Fructose 6-phosphate <=> D-Fructose 1,6-bisphosphate. ATP + D-Fructose 6-phosphate <=> ADP + D-Fructose 1,6-bisphosphate (R00756, EC 2.7.1.11). Catalysed by 6-phosphofructokinase 1: pfkA (AASFL403_11160).
4. D-Fructose 1,6-bisphosphate <=> Glycerone phosphate + D-Glyceraldehyde 3-phosphate (R01068, EC 4.1.2.13). Catalysed by fructose-bisphosphate aldolase, class II: fba (AASFL403_18435), AASFL403_19240.
5. Glycerone phosphate <=> D-Glyceraldehyde 3-phosphate. D-Glyceraldehyde 3-phosphate <=> Glycerone phosphate (R01015, EC 5.3.1.1). Catalysed by triosephosphate isomerase (TIM): tpiA (AASFL403_18155).
6. D-Glyceraldehyde 3-phosphate <=> 3-Phospho-D-glyceroyl phosphate. D-Glyceraldehyde 3-phosphate + Orthophosphate + NAD+ <=> 3-Phospho-D-glyceroyl phosphate + NADH + H+ (R01061, EC 1.2.1.12). Catalysed by glyceraldehyde 3-phosphate dehydrogenase (phosphorylating): gap (AASFL403_18165).
7. 3-Phospho-D-glyceroyl phosphate <=> 3-Phospho-D-glycerate. ATP + 3-Phospho-D-glycerate <=> ADP + 3-Phospho-D-glyceroyl phosphate (R01512, EC 2.7.2.3). Catalysed by phosphoglycerate kinase: AASFL403_18160.
8. 3-Phospho-D-glycerate <=> 2-Phospho-D-glycerate. 2-Phospho-D-glycerate <=> 3-Phospho-D-glycerate (R01518, EC 5.4.2.11, 5.4.2.12). Catalysed by 2,3-bisphosphoglycerate-dependent phosphoglycerate mutase: AASFL403_15035, gpmA (AASFL403_20570); 2,3-bisphosphoglycerate-independent phosphoglycerate mutase: gpmI (AASFL403_18150); 2,3-bisphosphoglycerate-dependent phosphoglycerate mutase: AASFL403_01405.
9. 2-Phospho-D-glycerate <=> Phosphoenolpyruvate. 2-Phospho-D-glycerate <=> Phosphoenolpyruvate + H2O (R00658, EC 4.2.1.11). Catalysed by enolase 1/2/3: eno (AASFL403_18145).
10. Phosphoenolpyruvate <=> Pyruvate. ATP + Pyruvate <=> ADP + Phosphoenolpyruvate (R00200, EC 2.7.1.40). Catalysed by pyruvate kinase: pyk (AASFL403_11605), pyk (AASFL403_17850).

Reaction sequence 10 (genes listed for only part of it):
1. L-Aspartate <=> 4-Phospho-L-aspartate. ATP + L-Aspartate <=> ADP + 4-Phospho-L-aspartate (R00480, EC 2.7.2.4). Catalysed by aspartate kinase: AASFL403_04495, dapG (AASFL403_09880).
2. 4-Phospho-L-aspartate <=> L-Aspartate 4-semialdehyde. L-Aspartate 4-semialdehyde + Orthophosphate + NADP+ <=> 4-Phospho-L-aspartate + NADPH + H+ (R02291, EC 1.2.1.11). Catalysed by aspartate-semialdehyde dehydrogenase: asd (AASFL403_09885).
3. L-Aspartate 4-semialdehyde <=> L-Homoserine. L-Homoserine + NAD+ <=> L-Aspartate 4-semialdehyde + NADH + H+ (R01773, EC 1.1.1.3). Catalysed by homoserine dehydrogenase: AASFL403_01905. Alternatively: L-Homoserine + NADP+ <=> L-Aspartate 4-semialdehyde + NADPH + H+ (R01775, EC 1.1.1.3). Catalysed by homoserine dehydrogenase: AASFL403_01905.
4. L-Homoserine <=> O-Succinyl-L-homoserine. Succinyl-CoA + L-Homoserine <=> CoA + O-Succinyl-L-homoserine (R01777, EC 2.3.1.46). Catalysed by homoserine O-succinyltransferase/O-acetyltransferase: metA (AASFL403_12535).
5. O-Succinyl-L-homoserine <=> L-Cystathionine. O-Succinyl-L-homoserine + L-Cysteine <=> L-Cystathionine + Succinate (R03260, EC 2.5.1.48). Catalysed by cystathionine gamma-synthase: AASFL403_12530.
6. From the product of step 3: L-Homoserine <=> O-Phospho-L-homoserine. ATP + L-Homoserine <=> ADP + O-Phospho-L-homoserine (R01771, EC 2.7.1.39). Catalysed by homoserine kinase: thrB (AASFL403_01910).
7. O-Phospho-L-homoserine <=> L-Cystathionine. Reaction R13363. No gene is listed for this step.
8. L-Cystathionine <=> L-Homocysteine. L-Cystathionine + H2O <=> L-Homocysteine + Ammonia + Pyruvate (R01286, EC 4.4.1.13). Catalysed by cysteine-S-conjugate beta-lyase: AASFL403_12525; cysteine-S-conjugate beta-lyase: AASFL403_01590.
9. L-Homocysteine <=> L-Methionine. 5-Methyltetrahydrofolate + L-Homocysteine <=> Tetrahydrofolate + L-Methionine (R00946, EC 2.1.1.13). Catalysed by 5-methyltetrahydrofolate--homocysteine methyltransferase: metH (AASFL403_06095); methionine synthase / methylenetetrahydrofolate reductase (NADH): AASFL403_04150. Alternatively: 5-Methyltetrahydropteroyltri-L-glutamate + L-Homocysteine <=> Tetrahydropteroyltri-L-glutamate + L-Methionine (R04405, EC 2.1.1.14). Catalysed by 5-methyltetrahydropteroyltriglutamate--homocysteine methyltransferase: metE (AASFL403_09485).

Reaction sequence 11 (genes listed for only part of it):
1. L-Aspartate <=> 4-Phospho-L-aspartate. Reaction R00480 (AASFL403_04495, dapG), as in step 1 of reaction sequence 10.
2. 4-Phospho-L-aspartate <=> L-Aspartate 4-semialdehyde. Reaction R02291 (asd), as in step 2 of reaction sequence 10.
3. L-Aspartate 4-semialdehyde <=> (2S,4S)-4-Hydroxy-2,3,4,5-tetrahydrodipicolinate. L-Aspartate 4-semialdehyde + Pyruvate <=> (2S,4S)-4-Hydroxy-2,3,4,5-tetrahydrodipicolinate + H2O (R10147, EC 4.3.3.7). Catalysed by 4-hydroxy-tetrahydrodipicolinate synthase: dapA (AASFL403_09875).
4. (2S,4S)-4-Hydroxy-2,3,4,5-tetrahydrodipicolinate <=> 2,3,4,5-Tetrahydrodipicolinate. 2,3,4,5-Tetrahydrodipicolinate + NAD+ + H2O <=> (2S,4S)-4-Hydroxy-2,3,4,5-tetrahydrodipicolinate + NADH + H+ (R04198, EC 1.17.1.8). Catalysed by 4-hydroxy-tetrahydrodipicolinate reductase: dapB (AASFL403_05085). Alternatively: 2,3,4,5-Tetrahydrodipicolinate + NADP+ + H2O <=> (2S,4S)-4-Hydroxy-2,3,4,5-tetrahydrodipicolinate + NADPH + H+ (R04199, EC 1.17.1.8). Catalysed by 4-hydroxy-tetrahydrodipicolinate reductase: dapB.
5. 2,3,4,5-Tetrahydrodipicolinate <=> N-Acetyl-L-2-amino-6-oxopimelate. 2,3,4,5-Tetrahydrodipicolinate + Acetyl-CoA + H2O <=> N-Acetyl-L-2-amino-6-oxopimelate + CoA (R04364, EC 2.3.1.89). Catalysed by tetrahydrodipicolinate N-acetyltransferase: dapD (AASFL403_19980).
6. N-Acetyl-L-2-amino-6-oxopimelate <=> N6-Acetyl-LL-2,6-diaminoheptanedioate. Reaction R04467. No gene is listed for this step.
7. N6-Acetyl-LL-2,6-diaminoheptanedioate <=> LL-2,6-Diaminoheptanedioate. N6-Acetyl-LL-2,6-diaminoheptanedioate + H2O <=> Acetate + LL-2,6-Diaminoheptanedioate (R02733, EC 3.5.1.47). Catalysed by N-acetyldiaminopimelate deacetylase: AASFL403_19985.
8. LL-2,6-Diaminoheptanedioate <=> meso-2,6-Diaminoheptanedioate (R02735, EC 5.1.1.7). Catalysed by diaminopimelate epimerase: dapF (AASFL403_04145).
9. meso-2,6-Diaminoheptanedioate <=> L-Lysine. meso-2,6-Diaminoheptanedioate <=> L-Lysine + CO2 (R00451, EC 4.1.1.20). Catalysed by diaminopimelate decarboxylase: lysA (AASFL403_04745), AASFL403_12215.

Reaction sequence 12:
1. D-Glyceraldehyde 3-phosphate + Pyruvate <=> 1-Deoxy-D-xylulose 5-phosphate. Pyruvate + D-Glyceraldehyde 3-phosphate <=> 1-Deoxy-D-xylulose 5-phosphate + CO2 (R05636, EC 2.2.1.7). Catalysed by 1-deoxy-D-xylulose-5-phosphate synthase: dxs (AASFL403_04550).
2. 1-Deoxy-D-xylulose 5-phosphate <=> 2-C-Methyl-D-erythritol 4-phosphate. 2-C-Methyl-D-erythritol 4-phosphate + NADP+ <=> 1-Deoxy-D-xylulose 5-phosphate + NADPH + H+ (R05688, EC 1.1.1.267). Catalysed by 1-deoxy-D-xylulose-5-phosphate reductoisomerase: AASFL403_09975.
3. 2-C-Methyl-D-erythritol 4-phosphate <=> 4-(Cytidine 5'-diphospho)-2-C-methyl-D-erythritol. 2-C-Methyl-D-erythritol 4-phosphate + CTP <=> 4-(Cytidine 5'-diphospho)-2-C-methyl-D-erythritol + Diphosphate (R05633, EC 2.7.7.60). Catalysed by 2-C-methyl-D-erythritol 4-phosphate cytidylyltransferase: AASFL403_22335.
4. 4-(Cytidine 5'-diphospho)-2-C-methyl-D-erythritol <=> 2-Phospho-4-(cytidine 5'-diphospho)-2-C-methyl-D-erythritol. 4-(Cytidine 5'-diphospho)-2-C-methyl-D-erythritol + ATP <=> 2-Phospho-4-(cytidine 5'-diphospho)-2-C-methyl-D-erythritol + ADP (R05634, EC 2.7.1.148). Catalysed by 4-diphosphocytidyl-2-C-methyl-D-erythritol kinase: ispE (AASFL403_18770).
5. 2-Phospho-4-(cytidine 5'-diphospho)-2-C-methyl-D-erythritol <=> 2-C-Methyl-D-erythritol 2,4-cyclodiphosphate. 2-Phospho-4-(cytidine 5'-diphospho)-2-C-methyl-D-erythritol <=> 2-C-Methyl-D-erythritol 2,4-cyclodiphosphate + CMP (R05637, EC 4.6.1.12). Catalysed by 2-C-methyl-D-erythritol 2,4-cyclodiphosphate synthase: ispF (AASFL403_22340).
6. 2-C-Methyl-D-erythritol 2,4-cyclodiphosphate <=> 1-Hydroxy-2-methyl-2-butenyl 4-diphosphate. 2-C-Methyl-D-erythritol 2,4-cyclodiphosphate + 2 Reduced ferredoxin <=> 1-Hydroxy-2-methyl-2-butenyl 4-diphosphate + H2O + 2 Oxidized ferredoxin (R08689, EC 1.17.7.1). Catalysed by (E)-4-hydroxy-3-methylbut-2-enyl-diphosphate synthase: ispG (AASFL403_01745). Alternatively: 1-Hydroxy-2-methyl-2-butenyl 4-diphosphate + H2O + Oxidized flavodoxin <=> 2-C-Methyl-D-erythritol 2,4-cyclodiphosphate + Reduced flavodoxin (R10859, EC 1.17.7.3). Catalysed by (E)-4-hydroxy-3-methylbut-2-enyl-diphosphate synthase: ispG.
7. 1-Hydroxy-2-methyl-2-butenyl 4-diphosphate <=> Isopentenyl diphosphate. 1-Hydroxy-2-methyl-2-butenyl 4-diphosphate + 2 Reduced ferredoxin + 2 H+ <=> Isopentenyl diphosphate + 2 Oxidized ferredoxin + H2O (R05884, EC 1.17.7.4). Catalysed by 4-hydroxy-3-methylbut-2-en-1-yl diphosphate reductase: AASFL403_12460.
8. Isopentenyl diphosphate <=> Dimethylallyl diphosphate (R01123, EC 5.3.3.2). Catalysed by isopentenyl-diphosphate Delta-isomerase: fni (AASFL403_21565).

Reaction sequence 13:
1. L-Glutamyl-tRNA(Glu) <=> (S)-4-Amino-5-oxopentanoate. L-Glutamyl-tRNA(Glu) + NADPH + H+ <=> (S)-4-Amino-5-oxopentanoate + tRNA(Glu) + NADP+ (R04109, EC 1.2.1.70). Catalysed by glutamyl-tRNA reductase: hemA (AASFL403_01770).
2. (S)-4-Amino-5-oxopentanoate <=> 5-Aminolevulinate. 5-Aminolevulinate <=> (S)-4-Amino-5-oxopentanoate (R02272, EC 5.4.3.8). Catalysed by glutamate-1-semialdehyde 2,1-aminomutase: hemL (AASFL403_01800), AASFL403_16140.
3. 5-Aminolevulinate <=> Porphobilinogen. 2 5-Aminolevulinate <=> Porphobilinogen + 2 H2O (R00036, EC 4.2.1.24). Catalysed by porphobilinogen synthase: hemB (AASFL403_01795).
4. Porphobilinogen <=> Hydroxymethylbilane. 4 Porphobilinogen + H2O <=> Hydroxymethylbilane + 4 Ammonia (R00084, EC 2.5.1.61). Catalysed by hydroxymethylbilane synthase: hemC (AASFL403_01785).
5. Hydroxymethylbilane <=> Uroporphyrinogen III. Hydroxymethylbilane <=> Uroporphyrinogen III + H2O (R03165, EC 4.2.1.75). Catalysed by uroporphyrinogen-III synthase: AASFL403_08435; uroporphyrinogen III methyltransferase / synthase: AASFL403_01790.
6. Uroporphyrinogen III <=> Coproporphyrinogen III. Uroporphyrinogen III <=> Coproporphyrinogen III + 4 CO2 (R03197, EC 4.1.1.37). Catalysed by uroporphyrinogen decarboxylase: hemE (AASFL403_11240).
7. Coproporphyrinogen III <=> Coproporphyrin III. Coproporphyrinogen III + 3 Oxygen <=> Coproporphyrin III + 3 Hydrogen peroxide (R04178, EC 1.3.3.15). Catalysed by protoporphyrinogen/coproporphyrinogen III oxidase: hemG (AASFL403_11230).
8. Coproporphyrin III <=> Fe-coproporphyrin III. Fe-coproporphyrin III + 2 H+ <=> Coproporphyrin III + Fe2+ (R11329, EC 4.99.1.9). Catalysed by protoporphyrin/coproporphyrin ferrochelatase: hemH (AASFL403_11235).
9. Fe-coproporphyrin III <=> Heme. Fe-coproporphyrin III + 2 Hydrogen peroxide <=> Heme + 2 CO2 + 4 H2O (R11522, EC 1.3.98.5). Catalysed by hydrogen peroxide-dependent heme synthase: AASFL403_01170.

Reaction sequence 14 (genes listed for only part of it):
1. GTP <=> 2,5-Diamino-6-(5-phospho-D-ribosylamino)pyrimidin-4(3H)-one. GTP + 4 H2O <=> Formate + 2,5-Diamino-6-(5-phospho-D-ribosylamino)pyrimidin-4(3H)-one + 2 Orthophosphate (R00425, EC 3.5.4.25). Catalysed by GTP cyclohydrolase II: AASFL403_17325.
2. 2,5-Diamino-6-(5-phospho-D-ribosylamino)pyrimidin-4(3H)-one <=> 5-Amino-6-(5'-phosphoribosylamino)uracil. 2,5-Diamino-6-(5-phospho-D-ribosylamino)pyrimidin-4(3H)-one + H2O <=> 5-Amino-6-(5'-phosphoribosylamino)uracil + Ammonia (R03459, EC 3.5.4.26). Catalysed by diaminohydroxyphosphoribosylaminopyrimidine deaminase / 5-amino-6-(5-phosphoribosylamino)uracil reductase: ribD (AASFL403_04780).
3. 5-Amino-6-(5'-phosphoribosylamino)uracil <=> 5-Amino-6-(5'-phospho-D-ribitylamino)uracil. 5-Amino-6-(5'-phospho-D-ribitylamino)uracil + NADP+ <=> 5-Amino-6-(5'-phosphoribosylamino)uracil + NADPH + H+ (R03458, EC 1.1.1.193). Catalysed by diaminohydroxyphosphoribosylaminopyrimidine deaminase / 5-amino-6-(5-phosphoribosylamino)uracil reductase: ribD.
4. 5-Amino-6-(5'-phospho-D-ribitylamino)uracil <=> 5-Amino-6-(1-D-ribitylamino)uracil. Reaction R07280. No gene is listed for this step.
5. New starting compound: D-Ribulose 5-phosphate <=> L-3,4-Dihydroxybutan-2-one 4-phosphate. D-Ribulose 5-phosphate <=> L-3,4-Dihydroxybutan-2-one 4-phosphate + Formate (R07281, EC 4.1.99.12). Catalysed by 3,4-dihydroxy 2-butanone 4-phosphate synthase: AASFL403_04790.
6. 5-Amino-6-(1-D-ribitylamino)uracil + L-3,4-Dihydroxybutan-2-one 4-phosphate <=> 6,7-Dimethyl-8-(D-ribityl)lumazine. 5-Amino-6-(1-D-ribitylamino)uracil + L-3,4-Dihydroxybutan-2-one 4-phosphate <=> 6,7-Dimethyl-8-(D-ribityl)lumazine + 2 H2O + Orthophosphate (R04457, EC 2.5.1.78). Catalysed by 6,7-dimethyl-8-ribityllumazine synthase: ribE (AASFL403_04795).
7. 6,7-Dimethyl-8-(D-ribityl)lumazine <=> Riboflavin. 2 6,7-Dimethyl-8-(D-ribityl)lumazine <=> Riboflavin + 5-Amino-6-(1-D-ribitylamino)uracil (R00066, EC 2.5.1.9). Catalysed by riboflavin synthase: ribE (AASFL403_04785).
8. Riboflavin <=> FMN. ATP + Riboflavin <=> ADP + FMN (R00549, EC 2.7.1.26). Catalysed by riboflavin kinase / FMN adenylyltransferase: AASFL403_09910.
9. FMN <=> FAD. ATP + FMN <=> Diphosphate + FAD (R00161, EC 2.7.7.2). Catalysed by riboflavin kinase / FMN adenylyltransferase: AASFL403_09910.

Reaction sequence 15:
1. ADP <=> dADP. dADP + Thioredoxin disulfide + H2O <=> Thioredoxin + ADP (R02017, EC 1.17.4.1). Catalysed by ribonucleoside-diphosphate reductase alpha chain: nrdE (AASFL403_14825); ribonucleoside-diphosphate reductase beta chain: nrdF (AASFL403_14820).
2. dADP <=> dATP. ATP + dADP <=> ADP + dATP (R01137, EC 2.7.4.6). Catalysed by nucleoside-diphosphate kinase: ndk (AASFL403_04975).
3. New starting compound: GDP <=> dGDP. dGDP + Thioredoxin disulfide + H2O <=> GDP + Thioredoxin (R02019, EC 1.17.4.1). Catalysed by ribonucleoside-diphosphate reductase alpha chain: nrdE; ribonucleoside-diphosphate reductase beta chain: nrdF.
4. dGDP <=> dGTP. ATP + dGDP <=> ADP + dGTP (R01857, EC 2.7.4.6). Catalysed by nucleoside-diphosphate kinase: ndk.
5. New starting compound: CDP <=> dCDP. dCDP + Thioredoxin disulfide + H2O <=> Thioredoxin + CDP (R02024, EC 1.17.4.1). Catalysed by ribonucleoside-diphosphate reductase alpha chain: nrdE; ribonucleoside-diphosphate reductase beta chain: nrdF.
6. dCDP <=> dCTP. ATP + dCDP <=> ADP + dCTP (R02326, EC 2.7.4.6). Catalysed by nucleoside-diphosphate kinase: ndk.
7. New starting compound: UDP <=> dUDP. dUDP + Thioredoxin disulfide + H2O <=> Thioredoxin + UDP (R02018, EC 1.17.4.1). Catalysed by ribonucleoside-diphosphate reductase alpha chain: nrdE; ribonucleoside-diphosphate reductase beta chain: nrdF.
8. dUDP <=> dUTP. ATP + dUDP <=> ADP + dUTP (R02331, EC 2.7.4.6). Catalysed by nucleoside-diphosphate kinase: ndk.

Reaction sequence 16 (genes listed for only part of it):
1. Geranylgeranyl diphosphate <=> Prephytoene diphosphate. 2 Geranylgeranyl diphosphate <=> Diphosphate + Prephytoene diphosphate (R02065, EC 2.5.1.32). Catalysed by 15-cis-phytoene synthase: AASFL403_21540.
2. Prephytoene diphosphate <=> 15-cis-Phytoene. Prephytoene diphosphate <=> Diphosphate + 15-cis-Phytoene (R04218, EC 2.5.1.32). Catalysed by 15-cis-phytoene synthase: AASFL403_21540.
3. 15-cis-Phytoene <=> 15,9'-dicis-Phytofluene. Reaction R09653. No gene is listed for this step.
4. 15,9'-dicis-Phytofluene <=> 9,15,9'-tricis-zeta-Carotene. Reaction R09654. No gene is listed for this step.
5. 9,15,9'-tricis-zeta-Carotene <=> 9,9'-dicis-zeta-Carotene. Reaction R09655. No gene is listed for this step.
6. 9,9'-dicis-zeta-Carotene <=> 7,9,9'-tricis-Neurosporene. 9,9'-dicis-zeta-Carotene + Quinone <=> 7,9,9'-tricis-Neurosporene + Hydroquinone (R09656, EC 1.3.5.6). Catalysed by zeta-carotene desaturase: AASFL403_19565.
7. 7,9,9'-tricis-Neurosporene <=> 7,9,7',9'-tetracis-Lycopene. 7,9,9'-tricis-Neurosporene + Quinone <=> 7,9,7',9'-tetracis-Lycopene + Hydroquinone (R09658, EC 1.3.5.6). Catalysed by zeta-carotene desaturase: AASFL403_19565.
8. 7,9,7',9'-tetracis-Lycopene <=> Lycopene. Reaction R07512. No gene is listed for this step.
9. From the product of step 2: 15-cis-Phytoene <=> all-trans-Phytofluene. 15-cis-Phytoene + Acceptor <=> all-trans-Phytofluene + Reduced acceptor (R09692, EC 1.3.99.28, 1.3.99.29, 1.3.99.31). Catalysed by phytoene desaturase: crtI (AASFL403_07775), AASFL403_21530, AASFL403_21535.
10. all-trans-Phytofluene <=> all-trans-zeta-Carotene. all-trans-Phytofluene + Acceptor <=> all-trans-zeta-Carotene + Reduced acceptor (R04787, EC 1.3.99.28, 1.3.99.29, 1.3.99.31). Catalysed by phytoene desaturase: crtI, AASFL403_21530, AASFL403_21535.
11. all-trans-zeta-Carotene <=> all-trans-Neurosporene. all-trans-zeta-Carotene + Reduced acceptor + Oxygen <=> all-trans-Neurosporene + 2 H2O + Acceptor (R04798, EC 1.3.5.6, 1.3.99.26, 1.3.99.28, 1.3.99.31). Catalysed by zeta-carotene desaturase: AASFL403_19565; phytoene desaturase: crtI, AASFL403_21530, AASFL403_21535.
12. all-trans-Neurosporene <=> Lycopene. all-trans-Neurosporene + Reduced acceptor + Oxygen <=> Lycopene + Acceptor + 2 H2O (R04800, EC 1.3.5.6, 1.3.99.26, 1.3.99.31). Catalysed by zeta-carotene desaturase: AASFL403_19565; phytoene desaturase: crtI, AASFL403_21530, AASFL403_21535.

Reaction sequence 17:
1. L-Glutamyl-tRNA(Glu) <=> (S)-4-Amino-5-oxopentanoate. Reaction R04109 (hemA), as in step 1 of reaction sequence 13.
2. (S)-4-Amino-5-oxopentanoate <=> 5-Aminolevulinate. Reaction R02272 (hemL, AASFL403_16140), as in step 2 of reaction sequence 13.
3. 5-Aminolevulinate <=> Porphobilinogen. Reaction R00036 (hemB), as in step 3 of reaction sequence 13.
4. Porphobilinogen <=> Hydroxymethylbilane. Reaction R00084 (hemC), as in step 4 of reaction sequence 13.
5. Hydroxymethylbilane <=> Uroporphyrinogen III. Reaction R03165 (AASFL403_08435, AASFL403_01790), as in step 5 of reaction sequence 13.
6. Uroporphyrinogen III <=> Precorrin 2. 2 S-Adenosyl-L-methionine + Uroporphyrinogen III <=> 2 S-Adenosyl-L-homocysteine + Precorrin 2 (R03194, EC 2.1.1.107). Catalysed by uroporphyrin-III C-methyltransferase: AASFL403_20825; uroporphyrinogen III methyltransferase / synthase: AASFL403_01790.
7. Precorrin 2 <=> Sirohydrochlorin. Precorrin 2 + NAD+ <=> Sirohydrochlorin + NADH + H+ (R03947, EC 1.3.1.76). Catalysed by precorrin-2 dehydrogenase: AASFL403_01780.
8. Sirohydrochlorin <=> Siroheme. Siroheme + 2 H+ <=> Fe2+ + Sirohydrochlorin (R02864, EC 4.99.1.4). Catalysed by sirohydrochlorin ferrochelatase: cbiX (AASFL403_15515).

Reaction sequence 18:
1. GTP <=> Formamidopyrimidine nucleoside triphosphate. Reaction R00428 (folE), as in step 1 of reaction sequence 3.
2. Formamidopyrimidine nucleoside triphosphate <=> 2,5-Diaminopyrimidine nucleoside triphosphate. Reaction R05046 (folE), as in step 2 of reaction sequence 3.
3. 2,5-Diaminopyrimidine nucleoside triphosphate <=> 2,5-Diamino-6-(5'-triphosphoryl-3',4'-trihydroxy-2'-oxopentyl)-amino-4-oxopyrimidine. Reaction R05048 (folE), as in step 3 of reaction sequence 3.
4. 2,5-Diamino-6-(5'-triphosphoryl-3',4'-trihydroxy-2'-oxopentyl)-amino-4-oxopyrimidine <=> 7,8-Dihydroneopterin 3'-triphosphate. Reaction R04639 (folE), as in step 4 of reaction sequence 3.
5. 7,8-Dihydroneopterin 3'-triphosphate <=> 6-Carboxy-5,6,7,8-tetrahydropterin. 7,8-Dihydroneopterin 3'-triphosphate + H2O <=> 6-Carboxy-5,6,7,8-tetrahydropterin + Acetaldehyde + Triphosphate (R09959, EC 4.1.2.50). Catalysed by 6-pyruvoyltetrahydropterin/6-carboxytetrahydropterin synthase: queD (AASFL403_13920).
6. 6-Carboxy-5,6,7,8-tetrahydropterin <=> 7-Carboxy-7-carbaguanine. 6-Carboxy-5,6,7,8-tetrahydropterin <=> 7-Carboxy-7-carbaguanine + Ammonia (R10002, EC 4.3.99.3). Catalysed by 7-carboxy-7-deazaguanine synthase: queE (AASFL403_13925).
7. 7-Carboxy-7-carbaguanine <=> 7-Cyano-7-carbaguanine. 2 ATP + Ammonia + 7-Carboxy-7-carbaguanine <=> 2 AMP + 2 Diphosphate + 7-Cyano-7-carbaguanine (R09978, EC 6.3.4.20). Catalysed by 7-cyano-7-deazaguanine synthase: queC (AASFL403_13915).
8. 7-Cyano-7-carbaguanine <=> 7-Aminomethyl-7-carbaguanine. 7-Aminomethyl-7-carbaguanine + 2 NADP+ <=> 7-Cyano-7-carbaguanine + 2 NADPH + 2 H+ (R07605, EC 1.7.1.13). Catalysed by 7-cyano-7-deazaguanine reductase: queF (AASFL403_13930).

Reaction sequence 19:
1. Phosphoenolpyruvate + D-Erythrose 4-phosphate <=> 2-Dehydro-3-deoxy-D-arabino-heptonate 7-phosphate. Phosphoenolpyruvate + D-Erythrose 4-phosphate + H2O <=> 2-Dehydro-3-deoxy-D-arabino-heptonate 7-phosphate + Orthophosphate (R01826, EC 2.5.1.54). Catalysed by 3-deoxy-7-phosphoheptulonate synthase: AASFL403_12455.
2. 2-Dehydro-3-deoxy-D-arabino-heptonate 7-phosphate <=> 3-Dehydroquinate. 2-Dehydro-3-deoxy-D-arabino-heptonate 7-phosphate <=> 3-Dehydroquinate + Orthophosphate (R03083, EC 4.2.3.4). Catalysed by 3-dehydroquinate synthase: aroB (AASFL403_04990).
3. 3-Dehydroquinate <=> 3-Dehydroshikimate. 3-Dehydroquinate <=> 3-Dehydroshikimate + H2O (R03084, EC 4.2.1.10). Catalysed by 3-dehydroquinate dehydratase I: AASFL403_15070.
4. 3-Dehydroshikimate <=> Shikimate. Shikimate + NADP+ <=> 3-Dehydroshikimate + NADPH + H+ (R02413, EC 1.1.1.25). Catalysed by shikimate dehydrogenase: AASFL403_03250.
5. Shikimate <=> Shikimate 3-phosphate. ATP + Shikimate <=> ADP + Shikimate 3-phosphate (R02412, EC 2.7.1.71). Catalysed by shikimate kinase: AASFL403_04010.
6. Shikimate 3-phosphate <=> 5-O-(1-Carboxyvinyl)-3-phosphoshikimate. Phosphoenolpyruvate + Shikimate 3-phosphate <=> Orthophosphate + 5-O-(1-Carboxyvinyl)-3-phosphoshikimate (R03460, EC 2.5.1.19). Catalysed by 3-phosphoshikimate 1-carboxyvinyltransferase: aroA (AASFL403_04020).
7. 5-O-(1-Carboxyvinyl)-3-phosphoshikimate <=> Chorismate. 5-O-(1-Carboxyvinyl)-3-phosphoshikimate <=> Chorismate + Orthophosphate (R01714, EC 4.2.3.5). Catalysed by chorismate synthase: aroC (AASFL403_04985).

Reaction sequence 20:
1. D-Fructose 6-phosphate <=> D-Glucosamine 6-phosphate. L-Glutamine + D-Fructose 6-phosphate <=> L-Glutamate + D-Glucosamine 6-phosphate (R00768, EC 2.6.1.16). Catalysed by glutamine---fructose-6-phosphate transaminase (isomerizing): glmS (AASFL403_00105), AASFL403_06890.
2. D-Glucosamine 6-phosphate <=> alpha-D-Glucosamine 1-phosphate. alpha-D-Glucosamine 1-phosphate <=> D-Glucosamine 6-phosphate (R02060, EC 5.4.2.10). Catalysed by phosphoglucosamine mutase: glmM (AASFL403_00100).
3. alpha-D-Glucosamine 1-phosphate <=> N-Acetyl-alpha-D-glucosamine 1-phosphate. Acetyl-CoA + alpha-D-Glucosamine 1-phosphate <=> CoA + N-Acetyl-alpha-D-glucosamine 1-phosphate (R05332, EC 2.3.1.157). Catalysed by bifunctional UDP-N-acetylglucosamine pyrophosphorylase / glucosamine-1-phosphate N-acetyltransferase: glmU (AASFL403_18755).
4. N-Acetyl-alpha-D-glucosamine 1-phosphate <=> UDP-N-acetyl-alpha-D-glucosamine. UTP + N-Acetyl-alpha-D-glucosamine 1-phosphate <=> Diphosphate + UDP-N-acetyl-alpha-D-glucosamine (R00416, EC 2.7.7.23). Catalysed by bifunctional UDP-N-acetylglucosamine pyrophosphorylase / glucosamine-1-phosphate N-acetyltransferase: glmU.
5. UDP-N-acetyl-alpha-D-glucosamine <=> UDP-N-acetyl-3-(1-carboxyvinyl)-D-glucosamine. Phosphoenolpyruvate + UDP-N-acetyl-alpha-D-glucosamine <=> UDP-N-acetyl-3-(1-carboxyvinyl)-D-glucosamine + Orthophosphate (R00660, EC 2.5.1.7). Catalysed by UDP-N-acetylglucosamine 1-carboxyvinyltransferase: murA (AASFL403_18430), murA (AASFL403_21695).
6. UDP-N-acetyl-3-(1-carboxyvinyl)-D-glucosamine <=> UDP-N-acetylmuramate. UDP-N-acetylmuramate + NAD+ <=> UDP-N-acetyl-3-(1-carboxyvinyl)-D-glucosamine + NADH + H+ (R03191, EC 1.3.1.98). Catalysed by UDP-N-acetylmuramate dehydrogenase: murB (AASFL403_03685). Alternatively: UDP-N-acetylmuramate + NADP+ <=> UDP-N-acetyl-3-(1-carboxyvinyl)-D-glucosamine + NADPH + H+ (R03192, EC 1.3.1.98). Catalysed by UDP-N-acetylmuramate dehydrogenase: murB.

Reaction sequence 21:
1. Uracil <=> 5,6-Dihydrouracil. 5,6-Dihydrouracil + NAD+ <=> Uracil + NADH + H+ (R00977, EC 1.3.1.1). Catalysed by dihydropyrimidine dehydrogenase (NAD+) subunit PreT: AASFL403_16035; dihydropyrimidine dehydrogenase (NAD+) subunit PreA: preA (AASFL403_16040).
2. 5,6-Dihydrouracil <=> 3-Ureidopropionate. 5,6-Dihydrouracil + H2O <=> 3-Ureidopropionate (R02269, EC 3.5.2.2). Catalysed by dihydropyrimidinase: hydA (AASFL403_16045).
3. 3-Ureidopropionate <=> beta-Alanine. 3-Ureidopropionate + H2O <=> beta-Alanine + CO2 + Ammonia (R00905, EC 3.5.1.6). Catalysed by beta-ureidopropionase / N-carbamoyl-L-amino-acid hydrolase: AASFL403_18030.
4. New starting compound: Thymine <=> (R)-5,6-Dihydrothymine. (R)-5,6-Dihydrothymine + NAD+ <=> Thymine + NADH + H+ (R11026, EC 1.3.1.1). Catalysed by dihydropyrimidine dehydrogenase (NAD+) subunit PreT: AASFL403_16035; dihydropyrimidine dehydrogenase (NAD+) subunit PreA: preA.
5. (R)-5,6-Dihydrothymine <=> (R)-3-Ureidoisobutyrate. (R)-5,6-Dihydrothymine + H2O <=> (R)-3-Ureidoisobutyrate (R03055, EC 3.5.2.2). Catalysed by dihydropyrimidinase: hydA.
6. (R)-3-Ureidoisobutyrate <=> (R)-3-Amino-2-methylpropanoate. (R)-3-Ureidoisobutyrate + H2O <=> (R)-3-Amino-2-methylpropanoate + CO2 + Ammonia (R04666, EC 3.5.1.6). Catalysed by beta-ureidopropionase / N-carbamoyl-L-amino-acid hydrolase: AASFL403_18030.

Reaction sequence 22:
1. UDP <=> dUDP. Reaction R02018 (nrdE, nrdF), as in step 7 of reaction sequence 15.
2. dUDP <=> dUTP. Reaction R02331 (ndk), as in step 8 of reaction sequence 15.
3. dUTP <=> dUMP. dUTP + H2O <=> dUMP + Diphosphate (R02100, EC 3.6.1.23). Catalysed by dUTP diphosphatase: dut (AASFL403_09890).
4. dUMP <=> dTMP. dUMP + 5,10-Methylenetetrahydrofolate <=> Dihydrofolate + dTMP (R02101, EC 2.1.1.45). Catalysed by thymidylate synthase: thyA (AASFL403_06260), AASFL403_15670.
5. dTMP <=> dTDP. ATP + dTMP <=> ADP + dTDP (R02094, EC 2.7.4.9). Catalysed by dTMP kinase: tmk (AASFL403_18845).
6. dTDP <=> dTTP. ATP + dTDP <=> ADP + dTTP (R02093, EC 2.7.4.6). Catalysed by nucleoside-diphosphate kinase: ndk.

Reaction sequence 23 (genes listed for only part of it):
1. AMP <=> IMP. Reaction R00181. No gene is listed for this step.
2. IMP <=> Inosine. IMP + H2O <=> Inosine + Orthophosphate (R01126, EC 3.1.3.5). Catalysed by 5'-nucleotidase / UDP-sugar diphosphatase: AASFL403_13740.
3. From the substrate of step 1: AMP <=> Adenosine. AMP + H2O <=> Adenosine + Orthophosphate (R00183, EC 3.1.3.5). Catalysed by 5'-nucleotidase / UDP-sugar diphosphatase: AASFL403_13740.
4. Adenosine <=> Inosine. Adenosine + H2O <=> Inosine + Ammonia (R01560, EC 3.5.4.4). Catalysed by adenosine deaminase: add (AASFL403_05800); purine-nucleoside/S-methyl-5'-thioadenosine phosphorylase / adenosine deaminase: pgeF.
5. Inosine <=> Hypoxanthine. Inosine + Orthophosphate <=> Hypoxanthine + alpha-D-Ribose 1-phosphate (R01863, EC 2.4.2.1). Catalysed by purine-nucleoside phosphorylase: AASFL403_04735; purine-nucleoside phosphorylase: deoD (AASFL403_02595); purine-nucleoside/S-methyl-5'-thioadenosine phosphorylase / adenosine deaminase: pgeF; purine/pyrimidine-nucleoside phosphorylase: AASFL403_13250.
6. Hypoxanthine <=> Xanthine. Hypoxanthine + NAD+ + H2O <=> Xanthine + NADH + H+ (R01768, EC 1.17.1.4). Catalysed by xanthine dehydrogenase molybdenum-binding subunit: pucD (AASFL403_10485); xanthine dehydrogenase FAD-binding subunit: AASFL403_10490; xanthine dehydrogenase iron-sulfur-binding subunit: AASFL403_10480.
7. Xanthine <=> Urate. Xanthine + NAD+ + H2O <=> Urate + NADH + H+ (R02103, EC 1.17.1.4). Catalysed by xanthine dehydrogenase molybdenum-binding subunit: pucD; xanthine dehydrogenase FAD-binding subunit: AASFL403_10490; xanthine dehydrogenase iron-sulfur-binding subunit: AASFL403_10480.

Reaction sequence 24:
1. L-Glutamate <=> N-Acetyl-L-glutamate. Acetyl-CoA + L-Glutamate <=> CoA + N-Acetyl-L-glutamate (R00259, EC 2.3.1.1). Catalysed by amino-acid N-acetyltransferase: AASFL403_03370; glutamate N-acetyltransferase / amino-acid N-acetyltransferase: argJ (AASFL403_21975).
2. N-Acetyl-L-glutamate <=> N-Acetyl-L-glutamate 5-phosphate. ATP + N-Acetyl-L-glutamate <=> ADP + N-Acetyl-L-glutamate 5-phosphate (R02649, EC 2.7.2.8). Catalysed by acetylglutamate kinase: AASFL403_21980.
3. N-Acetyl-L-glutamate 5-phosphate <=> N-Acetyl-L-glutamate 5-semialdehyde. N-Acetyl-L-glutamate 5-semialdehyde + Orthophosphate + NADP+ <=> N-Acetyl-L-glutamate 5-phosphate + NADPH + H+ (R03443, EC 1.2.1.38). Catalysed by N-acetyl-gamma-glutamyl-phosphate reductase: argC (AASFL403_21970).
4. N-Acetyl-L-glutamate 5-semialdehyde <=> N-Acetylornithine. N-Acetylornithine + 2-Oxoglutarate <=> N-Acetyl-L-glutamate 5-semialdehyde + L-Glutamate (R02283, EC 2.6.1.11). Catalysed by acetylornithine/N-succinyldiaminopimelate aminotransferase: AASFL403_21985.
5. N-Acetylornithine <=> L-Ornithine. N-Acetylornithine + L-Glutamate <=> L-Ornithine + N-Acetyl-L-glutamate (R02282, EC 2.3.1.35). Catalysed by glutamate N-acetyltransferase / amino-acid N-acetyltransferase: argJ.

Reaction sequence 25:
1. IMP <=> Xanthosine 5'-phosphate. IMP + NAD+ + H2O <=> Xanthosine 5'-phosphate + NADH + H+ (R01130, EC 1.1.1.205). Catalysed by IMP dehydrogenase: guaB (AASFL403_18580).
2. Xanthosine 5'-phosphate <=> GMP. ATP + Xanthosine 5'-phosphate + Ammonia <=> AMP + Diphosphate + GMP (R01230, EC 6.3.5.2). Catalysed by GMP synthase (glutamine-hydrolysing): guaA (AASFL403_16090). Alternatively: ATP + Xanthosine 5'-phosphate + L-Glutamine + H2O <=> AMP + Diphosphate + GMP + L-Glutamate (R01231, EC 6.3.5.2). Catalysed by GMP synthase (glutamine-hydrolysing): guaA.
3. GMP <=> GDP. ATP + GMP <=> ADP + GDP (R00332, EC 2.7.4.8). Catalysed by guanylate kinase: gmk (AASFL403_04165), AASFL403_20100.
4. GDP <=> GTP. ATP + GDP <=> ADP + GTP (R00330, EC 2.7.4.6). Catalysed by nucleoside-diphosphate kinase: ndk.

Reaction sequence 26:
1. UMP <=> UDP. ATP + UMP <=> ADP + UDP (R00158, EC 2.7.4.22). Catalysed by uridylate kinase: pyrH (AASFL403_09995).

This pathway is Metabolic pathways - Paenibacillus nuruki.
KEGG pathway pnk01100
